One subsystem of XR_BR (itsamit/BovineGut), a genome-scale metabolic model of an organism or community that the file does not name: 26 reactions and 21 genes.
The model file names no subsystems; reactions are grouped by the subsystem or pathway that their identifiers have in BiGG, VMH, KEGG or MetaCyc, so a group may be only a fragment of its pathway.

1. 5-Amino-2-oxopentanoate:2-oxoglutarate aminotransferase, EC 2.6.1.9
   L-histidinol-phosphate + 2-Oxoglutarate <-> imidazole acetol-phosphate + L-Glutamate  (c0br)
   Genes: (fig|6666666.1104739.peg.611) and unknown gene

2. N-Formimino-L-glutamate formiminohydrolase, EC 3.5.3.8
   Formamide + L-Glutamate -> N-Formimino-L-glutamate + H2O  (c0br)
   Genes: fig|6666666.1104739.peg.292

3. 5-Formiminotetrahydrofolate:L-glutamate N-formiminotransferase, EC 2.1.2.5
   5-Formiminotetrahydrofolate + L-Glutamate <-> Tetrahydrofolate + N-Formimino-L-glutamate  (c0br)
   Genes: fig|6666666.1104739.peg.807

4. N-Formyl-L-aspartate amidohydrolase, EC 3.5.1.15, 3.5.1.8
   N-Formyl-L-aspartate + H2O <-> L-Aspartate + Formate  (c0br)
   Genes: fig|6666666.1104739.peg.375

5. 1-(5-phospho-D-ribosyl)-ATP:diphosphate phospho-alpha-D-ribosyl-transferase, EC 2.4.2.17
   ATP + PRPP -> PPi + H+ + Phosphoribosyl-ATP  (c0br)

6. Phosphoribosyl-ATP pyrophosphohydrolase, EC 3.6.1.31
   Phosphoribosyl-ATP + H2O -> PPi + 2 H+ + Phosphoribosyl-AMP  (c0br)
   Genes: (fig|6666666.1104739.peg.275) and (fig|6666666.1104739.peg.269)

7. 1-(5-phospho-D-ribosyl)-AMP 1,6-hydrolase, EC 3.5.4.19
   Phosphoribosyl-AMP + H2O <-> phosphoribosylformiminoaicar-phosphate  (c0br)
   Genes: (fig|6666666.1104739.peg.269) and (fig|6666666.1104739.peg.275)

8. N 5 Phospho D ribosylformimino 5 amino 1 5 phospho D ribosyl 4 imidazolecarboxamide ketol isomerase, EC 5.3.1.16
   H+ + phosphoribosylformiminoaicar-phosphate <-> phosphoribulosylformimino-AICAR-phosphate  (c0br)
   Genes: fig|6666666.1104739.peg.607

9. Imidazole-glycerol-3-phosphate synthase, EC 2.4.2.-, 4.1.3.-, 4.3.2.10
   L-Glutamine + phosphoribulosylformimino-AICAR-phosphate -> D-erythro-imidazol-glycerol-phosphate + AICAR + L-Glutamate + 2 H+  (c0br)
   Genes: (fig|6666666.1104739.peg.268) and unknown gene

10. D-erythro-1-(Imidazol-4-yl)glycerol 3-phosphate hydro-lyase, EC 4.2.1.19
   D-erythro-imidazol-glycerol-phosphate -> H2O + imidazole acetol-phosphate  (c0br)
   Genes: fig|6666666.1104739.peg.610 or fig|6666666.1104739.peg.718

11. L-Histidinol-phosphate phosphohydrolase, EC 3.1.3.15
   H2O + L-histidinol-phosphate <-> Phosphate + L-Histidinol  (c0br)

12. L-Histidinol:NAD+ oxidoreductase, EC 1.1.1.23
   L-Histidinol + NAD <-> L-Histidinal + NADH + H+  (c0br)
   Genes: fig|6666666.1104739.peg.612 or fig|6666666.1104739.peg.612

13. L-Histidinal:NAD+ oxidoreductase, EC 1.1.1.23
   H2O + NAD + L-Histidinal -> L-Histidine + NADH + 2 H+  (c0br)
   Genes: fig|6666666.1104739.peg.612 or fig|6666666.1104739.peg.612

14. L histidine carboxy lyase histamine forming, EC 4.1.1.22, 4.1.1.28
   H+ + L-Histidine <-> Histamine + CO2  (c0br)
   Genes: fig|6666666.1104739.peg.1152

15. 5-Amino-2-oxopentanoate:2-oxoglutarate aminotransferase, EC 2.6.1.9
   2-Oxoglutarate + L-histidinol-phosphate <-> imidazole acetol-phosphate + L-Glutamate  (c0pr)
   Genes: fig|6666666.670881.peg.392 and fig|6666666.670881.peg.3043

16. N-Formimino-L-glutamate formiminohydrolase, EC 3.5.3.8
   L-Glutamate + Formamide -> N-Formimino-L-glutamate + H2O  (c0pr)
   Genes: fig|6666666.670881.peg.1799

17. 5-Formiminotetrahydrofolate:L-glutamate N-formiminotransferase, EC 2.1.2.5
   5-Formiminotetrahydrofolate + L-Glutamate <-> Tetrahydrofolate + N-Formimino-L-glutamate  (c0pr)
   Genes: fig|6666666.670881.peg.230

18. L-Histidinol-phosphate phosphohydrolase, EC 3.1.3.15
   H2O + L-histidinol-phosphate -> L-Histidinol + Phosphate  (c0pr)
   Genes: fig|6666666.670881.peg.463

19. L-Histidinol:NAD+ oxidoreductase, EC 1.1.1.23
   NAD + L-Histidinol <-> L-Histidinal + NADH + H+  (c0pr)
   Genes: fig|6666666.670881.peg.393 or fig|6666666.670881.peg.393

20. L-Histidinal:NAD+ oxidoreductase, EC 1.1.1.23
   H2O + NAD + L-Histidinal -> L-Histidine + NADH + 2 H+  (c0pr)
   Genes: fig|6666666.670881.peg.393 or fig|6666666.670881.peg.393

21. 1 5 phospho D ribosyl ATP diphosphate phospho alpha D ribosyl transferase, EC 2.4.2.17
   PRPP + ATP -> H+ + Phosphoribosyl-ATP + PPi  (c0pr)
   Genes: unknown gene

22. Phosphoribosyl-ATP pyrophosphohydrolase, EC 3.6.1.31
   Phosphoribosyl-ATP + H2O -> PPi + 2 H+ + Phosphoribosyl-AMP  (c0pr)
   Genes: fig|6666666.670881.peg.490 and fig|6666666.670881.peg.490

23. 1-(5-phospho-D-ribosyl)-AMP 1,6-hydrolase, EC 3.5.4.19
   Phosphoribosyl-AMP + H2O <-> phosphoribosylformiminoaicar-phosphate  (c0pr)
   Genes: fig|6666666.670881.peg.490 and fig|6666666.670881.peg.490

24. N 5 Phospho D ribosylformimino 5 amino 1 5 phospho D ribosyl 4 imidazolecarboxamide ketol isomerase, EC 5.3.1.16
   H+ + phosphoribosylformiminoaicar-phosphate <-> phosphoribulosylformimino-AICAR-phosphate  (c0pr)
   Genes: fig|6666666.670881.peg.492

25. Imidazole-glycerol-3-phosphate synthase, EC 2.4.2.-, 4.1.3.-, 4.3.2.10
   L-Glutamine + phosphoribulosylformimino-AICAR-phosphate -> D-erythro-imidazol-glycerol-phosphate + AICAR + L-Glutamate + 2 H+  (c0pr)
   Genes: fig|6666666.670881.peg.491 and unknown gene

26. D-erythro-1-(Imidazol-4-yl)glycerol 3-phosphate hydro-lyase, EC 4.2.1.19
   D-erythro-imidazol-glycerol-phosphate -> H2O + imidazole acetol-phosphate  (c0pr)
   Genes: fig|6666666.670881.peg.463

Genes: fig|6666666.1104739.peg.611, fig|6666666.1104739.peg.612, fig|6666666.1104739.peg.269, fig|6666666.1104739.peg.275, fig|6666666.1104739.peg.607, fig|6666666.1104739.peg.375, fig|6666666.1104739.peg.268, fig|6666666.1104739.peg.292, fig|6666666.1104739.peg.1152, fig|6666666.1104739.peg.610, fig|6666666.1104739.peg.718, fig|6666666.1104739.peg.807, fig|6666666.670881.peg.392, fig|6666666.670881.peg.3043, fig|6666666.670881.peg.463, fig|6666666.670881.peg.393, fig|6666666.670881.peg.490, fig|6666666.670881.peg.492, fig|6666666.670881.peg.491, fig|6666666.670881.peg.1799, fig|6666666.670881.peg.230

Subsystem: Histidine metabolism